# Biosynthesis of secondary metabolites - Bacteroides ovatus (part 1 of 2)
KEGG pathway boa01110
Organism: Bacteroides ovatus (Prokaryotes > Bacteria > Bacteroidota > Bacteroides)
Derived from the reference map by orthology, which does not show that the pathway is active here.
Class: Pathway map

[Valine/isoleucine biosynthesis, pyruvate => valine / 2-oxobutanoate => isoleucine (module M00019, complete in this genome)]
1) Pyruvate <=> (S)-2-Acetolactate. (S)-2-Acetolactate + CO2 <=> 2 Pyruvate (R00226, EC 2.2.1.6). Catalysed by acetolactate synthase I/II/III large subunit: ilvG (Bovatus_02122); acetolactate synthase I/III small subunit: ilvH (Bovatus_02121).
2) (S)-2-Acetolactate <=> 3-Hydroxy-3-methyl-2-oxobutanoic acid (R05071, EC 1.1.1.86). Catalysed by ketol-acid reductoisomerase: ilvC (Bovatus_02119).
3) 3-Hydroxy-3-methyl-2-oxobutanoic acid <=> (R)-2,3-Dihydroxy-3-methylbutanoate. (R)-2,3-Dihydroxy-3-methylbutanoate + NADP+ <=> 3-Hydroxy-3-methyl-2-oxobutanoic acid + NADPH + H+ (R04440, EC 1.1.1.86). Catalysed by ketol-acid reductoisomerase: ilvC.
Alternative to steps 2-3: (S)-2-Acetolactate => (R)-2,3-Dihydroxy-3-methylbutanoate. (R)-2,3-Dihydroxy-3-methylbutanoate + NADP+ <=> (S)-2-Acetolactate + NADPH + H+ (R04439, EC 1.1.1.86). Catalysed by ketol-acid reductoisomerase: ilvC.
4) (R)-2,3-Dihydroxy-3-methylbutanoate <=> 3-Methyl-2-oxobutanoic acid. (R)-2,3-Dihydroxy-3-methylbutanoate <=> 3-Methyl-2-oxobutanoic acid + H2O (R04441, EC 4.2.1.9). Catalysed by dihydroxy-acid dehydratase: ilvD (Bovatus_02123).
5) 3-Methyl-2-oxobutanoic acid <=> L-Valine. L-Valine + 2-Oxoglutarate <=> 3-Methyl-2-oxobutanoic acid + L-Glutamate (R01214, EC 2.6.1.42). Catalysed by branched-chain amino acid aminotransferase: ilvE_1 (Bovatus_01124), ilvE_2 (Bovatus_04011).
6) New starting compound: 2-Oxobutanoate <=> (S)-2-Aceto-2-hydroxybutanoate. Pyruvate + 2-Oxobutanoate <=> (S)-2-Aceto-2-hydroxybutanoate + CO2 (R08648, EC 2.2.1.6). Catalysed by acetolactate synthase I/II/III large subunit: ilvG; acetolactate synthase I/III small subunit: ilvH.
7) (S)-2-Aceto-2-hydroxybutanoate <=> (R)-3-Hydroxy-3-methyl-2-oxopentanoate (R05069, EC 1.1.1.86). Catalysed by ketol-acid reductoisomerase: ilvC.
8) (R)-3-Hydroxy-3-methyl-2-oxopentanoate <=> (R)-2,3-Dihydroxy-3-methylpentanoate. (R)-2,3-Dihydroxy-3-methylpentanoate + NADP+ <=> (R)-3-Hydroxy-3-methyl-2-oxopentanoate + NADPH + H+ (R05068, EC 1.1.1.86). Catalysed by ketol-acid reductoisomerase: ilvC.
9) (R)-2,3-Dihydroxy-3-methylpentanoate <=> (S)-3-Methyl-2-oxopentanoic acid. (R)-2,3-Dihydroxy-3-methylpentanoate <=> (S)-3-Methyl-2-oxopentanoic acid + H2O (R05070, EC 4.2.1.9). Catalysed by dihydroxy-acid dehydratase: ilvD.
10) (S)-3-Methyl-2-oxopentanoic acid <=> L-Isoleucine. L-Isoleucine + 2-Oxoglutarate <=> (S)-3-Methyl-2-oxopentanoic acid + L-Glutamate (R02199, EC 2.6.1.42). Catalysed by branched-chain amino acid aminotransferase: ilvE_1, ilvE_2.

[Histidine biosynthesis, PRPP => histidine (module M00026, complete in this genome)]
1) 5-Phospho-alpha-D-ribose 1-diphosphate <=> 1-(5-Phospho-D-ribosyl)-ATP. 1-(5-Phospho-D-ribosyl)-ATP + Diphosphate <=> ATP + 5-Phospho-alpha-D-ribose 1-diphosphate (R01071, EC 2.4.2.17). Catalysed by ATP phosphoribosyltransferase: hisG (Bovatus_00095).
2) 1-(5-Phospho-D-ribosyl)-ATP <=> Phosphoribosyl-AMP. 1-(5-Phospho-D-ribosyl)-ATP + H2O <=> Phosphoribosyl-AMP + Diphosphate (R04035, EC 3.6.1.31). Catalysed by phosphoribosyl-AMP cyclohydrolase / phosphoribosyl-ATP pyrophosphohydrolase: hisE (Bovatus_01411).
3) Phosphoribosyl-AMP <=> 5-(5-Phospho-D-ribosylaminoformimino)-1-(5-phosphoribosyl)-imidazole-4-carboxamide. Phosphoribosyl-AMP + H2O <=> 5-(5-Phospho-D-ribosylaminoformimino)-1-(5-phosphoribosyl)-imidazole-4-carboxamide (R04037, EC 3.5.4.19). Catalysed by phosphoribosyl-AMP cyclohydrolase / phosphoribosyl-ATP pyrophosphohydrolase: hisE.
4) 5-(5-Phospho-D-ribosylaminoformimino)-1-(5-phosphoribosyl)-imidazole-4-carboxamide <=> N-(5'-Phospho-D-1'-ribulosylformimino)-5-amino-1-(5''-phospho-D-ribosyl)-4-imidazolecarboxamide (R04640, EC 5.3.1.16). Catalysed by phosphoribosylformimino-5-aminoimidazole carboxamide ribotide isomerase: hisA (Bovatus_01413).
5) N-(5'-Phospho-D-1'-ribulosylformimino)-5-amino-1-(5''-phospho-D-ribosyl)-4-imidazolecarboxamide <=> D-erythro-1-(Imidazol-4-yl)glycerol 3-phosphate. N-(5'-Phospho-D-1'-ribulosylformimino)-5-amino-1-(5''-phospho-D-ribosyl)-4-imidazolecarboxamide + L-Glutamine <=> D-erythro-1-(Imidazol-4-yl)glycerol 3-phosphate + 1-(5'-Phosphoribosyl)-5-amino-4-imidazolecarboxamide + L-Glutamate (R04558, EC 4.3.2.10). Catalysed by imidazole glycerol-phosphate synthase subunit HisF: hisF (Bovatus_01412); imidazole glycerol-phosphate synthase subunit HisH: hisH (Bovatus_01414).
6) D-erythro-1-(Imidazol-4-yl)glycerol 3-phosphate <=> 3-(Imidazol-4-yl)-2-oxopropyl phosphate. D-erythro-1-(Imidazol-4-yl)glycerol 3-phosphate <=> 3-(Imidazol-4-yl)-2-oxopropyl phosphate + H2O (R03457, EC 4.2.1.19). Catalysed by imidazoleglycerol-phosphate dehydratase / histidinol-phosphatase: hisB (Bovatus_00098).
7) 3-(Imidazol-4-yl)-2-oxopropyl phosphate <=> L-Histidinol phosphate. L-Histidinol phosphate + 2-Oxoglutarate <=> 3-(Imidazol-4-yl)-2-oxopropyl phosphate + L-Glutamate (R03243, EC 2.6.1.9). Catalysed by histidinol-phosphate aminotransferase: hisC_1 (Bovatus_00097), hisC_2 (Bovatus_03503).
8) L-Histidinol phosphate <=> L-Histidinol. L-Histidinol phosphate + H2O <=> L-Histidinol + Orthophosphate (R03013, EC 3.1.3.15). Catalysed by imidazoleglycerol-phosphate dehydratase / histidinol-phosphatase: hisB; histidinol-phosphatase (PHP family): hisK_1 (Bovatus_01563), hisK_2 (Bovatus_04524).
9) L-Histidinol <=> L-Histidinal. L-Histidinol + NAD+ <=> L-Histidinal + NADH + H+ (R03012, EC 1.1.1.23). Catalysed by histidinol dehydrogenase: hisD (Bovatus_00096).
10) L-Histidinal <=> L-Histidine. L-Histidinal + H2O + NAD+ <=> L-Histidine + NADH + H+ (R01163, EC 1.1.1.23). Catalysed by histidinol dehydrogenase: hisD.

[Riboflavin biosynthesis, plants and bacteria, GTP => riboflavin/FMN/FAD (module M00125, complete in this genome)]
1) GTP <=> 2,5-Diamino-6-(5-phospho-D-ribosylamino)pyrimidin-4(3H)-one. GTP + 4 H2O <=> Formate + 2,5-Diamino-6-(5-phospho-D-ribosylamino)pyrimidin-4(3H)-one + 2 Orthophosphate (R00425, EC 3.5.4.25). Catalysed by 3,4-dihydroxy 2-butanone 4-phosphate synthase / GTP cyclohydrolase II: ribBA (Bovatus_02397).
2) 2,5-Diamino-6-(5-phospho-D-ribosylamino)pyrimidin-4(3H)-one <=> 5-Amino-6-(5'-phosphoribosylamino)uracil. 2,5-Diamino-6-(5-phospho-D-ribosylamino)pyrimidin-4(3H)-one + H2O <=> 5-Amino-6-(5'-phosphoribosylamino)uracil + Ammonia (R03459, EC 3.5.4.26). Catalysed by diaminohydroxyphosphoribosylaminopyrimidine deaminase / 5-amino-6-(5-phosphoribosylamino)uracil reductase: ribD (Bovatus_03834).
3) 5-Amino-6-(5'-phosphoribosylamino)uracil <=> 5-Amino-6-(5'-phospho-D-ribitylamino)uracil. 5-Amino-6-(5'-phospho-D-ribitylamino)uracil + NADP+ <=> 5-Amino-6-(5'-phosphoribosylamino)uracil + NADPH + H+ (R03458, EC 1.1.1.193). Catalysed by diaminohydroxyphosphoribosylaminopyrimidine deaminase / 5-amino-6-(5-phosphoribosylamino)uracil reductase: ribD.
4) 5-Amino-6-(5'-phospho-D-ribitylamino)uracil <=> 5-Amino-6-(1-D-ribitylamino)uracil. 5-Amino-6-(5'-phospho-D-ribitylamino)uracil + H2O <=> 5-Amino-6-(1-D-ribitylamino)uracil + Orthophosphate (R07280, EC 3.1.3.104). Catalysed by 5-amino-6-(5-phospho-D-ribitylamino)uracil phosphatase: yihX_1 (Bovatus_00690).
5) New starting compound: D-Ribulose 5-phosphate <=> L-3,4-Dihydroxybutan-2-one 4-phosphate. D-Ribulose 5-phosphate <=> L-3,4-Dihydroxybutan-2-one 4-phosphate + Formate (R07281, EC 4.1.99.12). Catalysed by 3,4-dihydroxy 2-butanone 4-phosphate synthase / GTP cyclohydrolase II: ribBA.
6) 5-Amino-6-(1-D-ribitylamino)uracil + L-3,4-Dihydroxybutan-2-one 4-phosphate <=> 6,7-Dimethyl-8-(D-ribityl)lumazine. 5-Amino-6-(1-D-ribitylamino)uracil + L-3,4-Dihydroxybutan-2-one 4-phosphate <=> 6,7-Dimethyl-8-(D-ribityl)lumazine + 2 H2O + Orthophosphate (R04457, EC 2.5.1.78). Catalysed by 6,7-dimethyl-8-ribityllumazine synthase: ribH (Bovatus_04520).
7) 6,7-Dimethyl-8-(D-ribityl)lumazine <=> Riboflavin. 2 6,7-Dimethyl-8-(D-ribityl)lumazine <=> Riboflavin + 5-Amino-6-(1-D-ribitylamino)uracil (R00066, EC 2.5.1.9). Catalysed by riboflavin synthase: ribE (Bovatus_01338).
8) Riboflavin <=> FMN. ATP + Riboflavin <=> ADP + FMN (R00549, EC 2.7.1.26). Catalysed by riboflavin kinase / FMN adenylyltransferase: ribF (Bovatus_02684).
9) FMN <=> FAD. ATP + FMN <=> Diphosphate + FAD (R00161, EC 2.7.7.2). Catalysed by riboflavin kinase / FMN adenylyltransferase: ribF.

[Lysine biosynthesis, DAP aminotransferase pathway, aspartate => lysine (module M00527, complete in this genome)]
1) L-Aspartate <=> 4-Phospho-L-aspartate. ATP + L-Aspartate <=> ADP + 4-Phospho-L-aspartate (R00480, EC 2.7.2.4). Catalysed by aspartate kinase: lysC_1 (Bovatus_01409), lysC_2 (Bovatus_02631); bifunctional aspartokinase / homoserine dehydrogenase 1: thrA (Bovatus_02380).
2) 4-Phospho-L-aspartate <=> L-Aspartate 4-semialdehyde. L-Aspartate 4-semialdehyde + Orthophosphate + NADP+ <=> 4-Phospho-L-aspartate + NADPH + H+ (R02291, EC 1.2.1.11). Catalysed by aspartate-semialdehyde dehydrogenase: asd (Bovatus_03762).
3) L-Aspartate 4-semialdehyde <=> (2S,4S)-4-Hydroxy-2,3,4,5-tetrahydrodipicolinate. L-Aspartate 4-semialdehyde + Pyruvate <=> (2S,4S)-4-Hydroxy-2,3,4,5-tetrahydrodipicolinate + H2O (R10147, EC 4.3.3.7). Catalysed by 4-hydroxy-tetrahydrodipicolinate synthase: dapA (Bovatus_00751).
4) (2S,4S)-4-Hydroxy-2,3,4,5-tetrahydrodipicolinate <=> 2,3,4,5-Tetrahydrodipicolinate. 2,3,4,5-Tetrahydrodipicolinate + NAD+ + H2O <=> (2S,4S)-4-Hydroxy-2,3,4,5-tetrahydrodipicolinate + NADH + H+ (R04198, EC 1.17.1.8). Catalysed by 4-hydroxy-tetrahydrodipicolinate reductase: dapB (Bovatus_03433). Alternatively: 2,3,4,5-Tetrahydrodipicolinate + NADP+ + H2O <=> (2S,4S)-4-Hydroxy-2,3,4,5-tetrahydrodipicolinate + NADPH + H+ (R04199, EC 1.17.1.8). Catalysed by 4-hydroxy-tetrahydrodipicolinate reductase: dapB.
5) 2,3,4,5-Tetrahydrodipicolinate <=> LL-2,6-Diaminoheptanedioate. LL-2,6-Diaminoheptanedioate + 2-Oxoglutarate <=> 2,3,4,5-Tetrahydrodipicolinate + L-Glutamate + H2O (R07613, EC 2.6.1.83). Catalysed by LL-diaminopimelate aminotransferase: dapL_1 (Bovatus_01201), dapL_2 (Bovatus_04052).
6) LL-2,6-Diaminoheptanedioate <=> meso-2,6-Diaminoheptanedioate (R02735, EC 5.1.1.7). Catalysed by diaminopimelate epimerase: dapF (Bovatus_01200).
7) meso-2,6-Diaminoheptanedioate <=> L-Lysine. meso-2,6-Diaminoheptanedioate <=> L-Lysine + CO2 (R00451, EC 4.1.1.20). Catalysed by diaminopimelate decarboxylase: lysA_1 (Bovatus_01125), lysA_2 (Bovatus_01408).

[Tryptophan biosynthesis, chorismate => tryptophan (module M00023, complete in this genome)]
1) Chorismate <=> Anthranilate. Chorismate + Ammonia <=> Anthranilate + Pyruvate + H2O (R00985, EC 4.1.3.27). Catalysed by anthranilate synthase component I: trpE (Bovatus_01217); anthranilate synthase component II: trpG (Bovatus_01218). Alternatively: Chorismate + L-Glutamine <=> Anthranilate + Pyruvate + L-Glutamate (R00986, EC 4.1.3.27). Catalysed by anthranilate synthase component I: trpE; anthranilate synthase component II: trpG.
2) Anthranilate <=> N-(5-Phospho-D-ribosyl)anthranilate. N-(5-Phospho-D-ribosyl)anthranilate + Diphosphate <=> Anthranilate + 5-Phospho-alpha-D-ribose 1-diphosphate (R01073, EC 2.4.2.18). Catalysed by anthranilate phosphoribosyltransferase: trpD2 (Bovatus_01219).
3) N-(5-Phospho-D-ribosyl)anthranilate <=> 1-(2-Carboxyphenylamino)-1-deoxy-D-ribulose 5-phosphate (R03509, EC 5.3.1.24). Catalysed by phosphoribosylanthranilate isomerase: trpF (Bovatus_01221).
4) 1-(2-Carboxyphenylamino)-1-deoxy-D-ribulose 5-phosphate <=> Indoleglycerol phosphate. 1-(2-Carboxyphenylamino)-1-deoxy-D-ribulose 5-phosphate <=> Indoleglycerol phosphate + CO2 + H2O (R03508, EC 4.1.1.48). Catalysed by indole-3-glycerol phosphate synthase: trpC (Bovatus_01220).
5) Indoleglycerol phosphate <=> L-Tryptophan. L-Serine + Indoleglycerol phosphate <=> L-Tryptophan + D-Glyceraldehyde 3-phosphate + H2O (R02722, EC 4.2.1.20). Catalysed by tryptophan synthase alpha chain: trpA (Bovatus_01222); tryptophan synthase beta chain: trpB_1 (Bovatus_01216); tryptophan synthase beta chain: trpB_2 (Bovatus_04870).

[Pantothenate biosynthesis, valine/L-aspartate => pantothenate (module M00119, complete in this genome)]
1) L-Valine <=> 3-Methyl-2-oxobutanoic acid. Reaction R01214 (ilvE_1, ilvE_2), as in step 5 of module M00019.
2) 3-Methyl-2-oxobutanoic acid <=> 2-Dehydropantoate. 5,10-Methylenetetrahydrofolate + 3-Methyl-2-oxobutanoic acid + H2O <=> Tetrahydrofolate + 2-Dehydropantoate (R01226, EC 2.1.2.11). Catalysed by 3-methyl-2-oxobutanoate hydroxymethyltransferase: panB (Bovatus_00944).
3) 2-Dehydropantoate <=> (R)-Pantoate. (R)-Pantoate + NADP+ <=> 2-Dehydropantoate + NADPH + H+ (R02472, EC 1.1.1.169). Catalysed by 2-dehydropantoate 2-reductase: Bovatus_03211.
4) New starting compound: L-Aspartate <=> beta-Alanine. L-Aspartate <=> beta-Alanine + CO2 (R00489, EC 4.1.1.11, 4.1.1.15). Catalysed by aspartate 1-decarboxylase: panD (Bovatus_04542); glutamate decarboxylase: gadB (Bovatus_02705).
5) (R)-Pantoate + beta-Alanine <=> Pantothenate. ATP + (R)-Pantoate + beta-Alanine <=> AMP + Diphosphate + Pantothenate (R02473, EC 6.3.2.1). Catalysed by pantoate--beta-alanine ligase: panC (Bovatus_04541).

[Leucine biosynthesis, 2-oxoisovalerate => 2-oxoisocaproate (module M00432, complete in this genome)]
1) 3-Methyl-2-oxobutanoic acid + Acetyl-CoA <=> alpha-Isopropylmalate. alpha-Isopropylmalate + CoA <=> Acetyl-CoA + 3-Methyl-2-oxobutanoic acid + H2O (R01213, EC 2.3.3.13). Catalysed by 2-isopropylmalate synthase: leuA_2 (Bovatus_01917).
2) alpha-Isopropylmalate <=> (2R,3S)-3-Isopropylmalate. alpha-Isopropylmalate <=> 2-Isopropylmaleate + H2O (R03968, EC 4.2.1.33). Catalysed by 3-isopropylmalate/(R)-2-methylmalate dehydratase large subunit: leuC (Bovatus_01916); 3-isopropylmalate/(R)-2-methylmalate dehydratase small subunit: leuD (Bovatus_01915). Then: (2R,3S)-3-Isopropylmalate <=> 2-Isopropylmaleate + H2O (R04001, EC 4.2.1.33). Catalysed by 3-isopropylmalate/(R)-2-methylmalate dehydratase large subunit: leuC; 3-isopropylmalate/(R)-2-methylmalate dehydratase small subunit: leuD.
3) (2R,3S)-3-Isopropylmalate => 4-Methyl-2-oxopentanoate. (2R,3S)-3-Isopropylmalate + NAD+ <=> (2S)-2-Isopropyl-3-oxosuccinate + NADH + H+ (R04426, EC 1.1.1.85). Catalysed by 3-isopropylmalate dehydrogenase: leuB (Bovatus_01913). Then: 4-Methyl-2-oxopentanoate + CO2 <=> (2S)-2-Isopropyl-3-oxosuccinate (R01652). Non-enzymatic.

[dTDP-L-Rha biosynthesis, Glc-1P => dTDP-L-Rha (module M00793, complete in this genome)]
1) D-Glucose 1-phosphate <=> dTDP-glucose. dTTP + D-Glucose 1-phosphate <=> Diphosphate + dTDP-glucose (R02328, EC 2.7.7.24). Catalysed by glucose-1-phosphate thymidylyltransferase: rmlA1 (Bovatus_01183), rmlA2 (Bovatus_01954).
2) dTDP-glucose <=> dTDP-4-oxo-6-deoxy-D-glucose. dTDP-glucose <=> dTDP-4-oxo-6-deoxy-D-glucose + H2O (R06513, EC 4.2.1.46). Catalysed by dTDP-glucose 4,6-dehydratase: rfbB_2 (Bovatus_01182), rffG (Bovatus_01955).
3) dTDP-4-oxo-6-deoxy-D-glucose <=> dTDP-4-dehydro-beta-L-rhamnose (R06514, EC 5.1.3.13). Catalysed by dTDP-4-dehydrorhamnose 3,5-epimerase: rfbC (Bovatus_00800).
4) dTDP-4-dehydro-beta-L-rhamnose <=> dTDP-L-rhamnose. dTDP-L-rhamnose + NADP+ <=> dTDP-4-dehydro-beta-L-rhamnose + NADPH + H+ (R02777, EC 1.1.1.133). Catalysed by dTDP-4-dehydrorhamnose reductase: rmlD_1 (Bovatus_00922), rmlD_2 (Bovatus_01789).

[Cysteine biosynthesis, serine => cysteine (module M00021, complete in this genome)]
1) L-Serine <=> O-Acetyl-L-serine. L-Serine + Acetyl-CoA <=> O-Acetyl-L-serine + CoA (R00586, EC 2.3.1.30). Catalysed by serine O-acetyltransferase: cysE_2 (Bovatus_03346).
2) O-Acetyl-L-serine + Hydrogen sulfide <=> L-Cysteine. O-Acetyl-L-serine + Hydrogen sulfide <=> L-Cysteine + Acetate (R00897, EC 2.5.1.47). Catalysed by cysteine synthase: cysK1_1 (Bovatus_01910), cysK1_2 (Bovatus_03169).

[Menaquinone biosynthesis, chorismate (+ polyprenyl-PP) => menaquinol (module M00116, partly present)]
1) Chorismate <=> Isochorismate (R01717, EC 5.4.4.2). Catalysed by isochorismate synthase: entC (Bovatus_04933).
2) Isochorismate <=> 2-Succinyl-5-enolpyruvyl-6-hydroxy-3-cyclohexene-1-carboxylate. Isochorismate + 2-Oxoglutarate <=> 2-Succinyl-5-enolpyruvyl-6-hydroxy-3-cyclohexene-1-carboxylate + CO2 (R08165, EC 2.2.1.9). Catalysed by 2-succinyl-5-enolpyruvyl-6-hydroxy-3-cyclohexene-1-carboxylate synthase: menD (Bovatus_04934).
3) 2-Succinyl-5-enolpyruvyl-6-hydroxy-3-cyclohexene-1-carboxylate <=> (1R,6R)-6-Hydroxy-2-succinylcyclohexa-2,4-diene-1-carboxylate. Reaction R08166. No gene is listed for this step.
4) (1R,6R)-6-Hydroxy-2-succinylcyclohexa-2,4-diene-1-carboxylate <=> 2-Succinylbenzoate. 2-Succinylbenzoate + H2O <=> (1R,6R)-6-Hydroxy-2-succinylcyclohexa-2,4-diene-1-carboxylate (R04031, EC 4.2.1.113). Catalysed by o-succinylbenzoate synthase: ykfB (Bovatus_04936).
5) 2-Succinylbenzoate <=> 2-Succinylbenzoyl-CoA. ATP + 2-Succinylbenzoate + CoA <=> AMP + Diphosphate + 2-Succinylbenzoyl-CoA (R04030, EC 6.2.1.26). Catalysed by o-succinylbenzoate---CoA ligase: menE (Bovatus_04937).
6) 2-Succinylbenzoyl-CoA <=> 1,4-Dihydroxy-2-naphthoyl-CoA. 2-Succinylbenzoyl-CoA <=> 1,4-Dihydroxy-2-naphthoyl-CoA + H2O (R07263, EC 4.1.3.36). Catalysed by naphthoate synthase: menB (Bovatus_04935).
7) 1,4-Dihydroxy-2-naphthoyl-CoA <=> 1,4-Dihydroxy-2-naphthoate. Reaction R07262. No gene is listed for this step.
8) 1,4-Dihydroxy-2-naphthoate + all-trans-Polyprenyl diphosphate <=> Demethylmenaquinol. all-trans-Polyprenyl diphosphate + 1,4-Dihydroxy-2-naphthoate <=> Demethylmenaquinol + Diphosphate + CO2 (R10757, EC 2.5.1.74). Catalysed by 1,4-dihydroxy-2-naphthoate polyprenyltransferase: menA (Bovatus_01956).
9) Demethylmenaquinol <=> Menaquinol. Demethylmenaquinol + S-Adenosyl-L-methionine <=> Menaquinol + S-Adenosyl-L-homocysteine (R09736, EC 2.1.1.163). Catalysed by demethylmenaquinone methyltransferase / 2-methoxy-6-polyprenyl-1,4-benzoquinol methylase: ubiE (Bovatus_04501).

[C5 isoprenoid biosynthesis, non-mevalonate pathway (module M00096, partly present)]
1) D-Glyceraldehyde 3-phosphate + Pyruvate <=> 1-Deoxy-D-xylulose 5-phosphate. Pyruvate + D-Glyceraldehyde 3-phosphate <=> 1-Deoxy-D-xylulose 5-phosphate + CO2 (R05636, EC 2.2.1.7). Catalysed by 1-deoxy-D-xylulose-5-phosphate synthase: dxs_1 (Bovatus_01439), dxs_2 (Bovatus_04348).
2) 1-Deoxy-D-xylulose 5-phosphate <=> 2-C-Methyl-D-erythritol 4-phosphate. 2-C-Methyl-D-erythritol 4-phosphate + NADP+ <=> 1-Deoxy-D-xylulose 5-phosphate + NADPH + H+ (R05688, EC 1.1.1.267). Catalysed by 1-deoxy-D-xylulose-5-phosphate reductoisomerase: dxr (Bovatus_01967).
3) 2-C-Methyl-D-erythritol 4-phosphate <=> 4-(Cytidine 5'-diphospho)-2-C-methyl-D-erythritol. Reaction R05633. No gene is listed for this step.
4) 4-(Cytidine 5'-diphospho)-2-C-methyl-D-erythritol <=> 2-Phospho-4-(cytidine 5'-diphospho)-2-C-methyl-D-erythritol. 4-(Cytidine 5'-diphospho)-2-C-methyl-D-erythritol + ATP <=> 2-Phospho-4-(cytidine 5'-diphospho)-2-C-methyl-D-erythritol + ADP (R05634, EC 2.7.1.148). Catalysed by 4-diphosphocytidyl-2-C-methyl-D-erythritol kinase: ispE (Bovatus_01086).
5) 2-Phospho-4-(cytidine 5'-diphospho)-2-C-methyl-D-erythritol <=> 2-C-Methyl-D-erythritol 2,4-cyclodiphosphate. 2-Phospho-4-(cytidine 5'-diphospho)-2-C-methyl-D-erythritol <=> 2-C-Methyl-D-erythritol 2,4-cyclodiphosphate + CMP (R05637, EC 4.6.1.12). Catalysed by 2-C-methyl-D-erythritol 2,4-cyclodiphosphate synthase: ispF (Bovatus_04004).
6) 2-C-Methyl-D-erythritol 2,4-cyclodiphosphate <=> 1-Hydroxy-2-methyl-2-butenyl 4-diphosphate. 2-C-Methyl-D-erythritol 2,4-cyclodiphosphate + 2 Reduced ferredoxin <=> 1-Hydroxy-2-methyl-2-butenyl 4-diphosphate + H2O + 2 Oxidized ferredoxin (R08689, EC 1.17.7.1). Catalysed by (E)-4-hydroxy-3-methylbut-2-enyl-diphosphate synthase: ispG (Bovatus_02669). Alternatively: 1-Hydroxy-2-methyl-2-butenyl 4-diphosphate + H2O + Oxidized flavodoxin <=> 2-C-Methyl-D-erythritol 2,4-cyclodiphosphate + Reduced flavodoxin (R10859, EC 1.17.7.3). Catalysed by (E)-4-hydroxy-3-methylbut-2-enyl-diphosphate synthase: ispG.
7) 1-Hydroxy-2-methyl-2-butenyl 4-diphosphate <=> Isopentenyl diphosphate. 1-Hydroxy-2-methyl-2-butenyl 4-diphosphate + 2 Reduced ferredoxin + 2 H+ <=> Isopentenyl diphosphate + 2 Oxidized ferredoxin + H2O (R05884, EC 1.17.7.4). Catalysed by 4-hydroxy-3-methylbut-2-en-1-yl diphosphate reductase: ispH (Bovatus_02099).
8) Isopentenyl diphosphate <=> Dimethylallyl diphosphate. Reaction R01123. No gene is listed for this step.

[Shikimate pathway, phosphoenolpyruvate + erythrose-4P => chorismate (module M00022, partly present)]
1) Phosphoenolpyruvate + D-Erythrose 4-phosphate <=> 2-Dehydro-3-deoxy-D-arabino-heptonate 7-phosphate. Reaction R01826. No gene is listed for this step.
2) 2-Dehydro-3-deoxy-D-arabino-heptonate 7-phosphate <=> 3-Dehydroquinate. 2-Dehydro-3-deoxy-D-arabino-heptonate 7-phosphate <=> 3-Dehydroquinate + Orthophosphate (R03083, EC 4.2.3.4). Catalysed by 3-dehydroquinate synthase: aroB (Bovatus_04129).
3) 3-Dehydroquinate <=> 3-Dehydroshikimate. 3-Dehydroquinate <=> 3-Dehydroshikimate + H2O (R03084, EC 4.2.1.10). Catalysed by 3-dehydroquinate dehydratase II: aroQ (Bovatus_02954).
4) 3-Dehydroshikimate <=> Shikimate. Reaction R02413. No gene is listed for this step.
5) Shikimate <=> Shikimate 3-phosphate. ATP + Shikimate <=> ADP + Shikimate 3-phosphate (R02412, EC 2.7.1.71). Catalysed by shikimate kinase: aroK (Bovatus_03527).
6) Shikimate 3-phosphate <=> 5-O-(1-Carboxyvinyl)-3-phosphoshikimate. Phosphoenolpyruvate + Shikimate 3-phosphate <=> Orthophosphate + 5-O-(1-Carboxyvinyl)-3-phosphoshikimate (R03460, EC 2.5.1.19). Catalysed by 3-phosphoshikimate 1-carboxyvinyltransferase: aroA (Bovatus_02256).
7) 5-O-(1-Carboxyvinyl)-3-phosphoshikimate <=> Chorismate. 5-O-(1-Carboxyvinyl)-3-phosphoshikimate <=> Chorismate + Orthophosphate (R01714, EC 4.2.3.5). Catalysed by chorismate synthase: aroC (Bovatus_02129).

[Threonine biosynthesis, aspartate => homoserine => threonine (module M00018, partly present)]
1) L-Aspartate <=> 4-Phospho-L-aspartate. Reaction R00480 (lysC_1, lysC_2, thrA), as in step 1 of module M00527.
2) 4-Phospho-L-aspartate <=> L-Aspartate 4-semialdehyde. Reaction R02291 (asd), as in step 2 of module M00527.
3) L-Aspartate 4-semialdehyde <=> L-Homoserine. L-Homoserine + NAD+ <=> L-Aspartate 4-semialdehyde + NADH + H+ (R01773, EC 1.1.1.3). Catalysed by bifunctional aspartokinase / homoserine dehydrogenase 1: thrA. Alternatively: L-Homoserine + NADP+ <=> L-Aspartate 4-semialdehyde + NADPH + H+ (R01775, EC 1.1.1.3). Catalysed by bifunctional aspartokinase / homoserine dehydrogenase 1: thrA.
4) L-Homoserine <=> O-Phospho-L-homoserine. Reaction R01771. No gene is listed for this step.
5) O-Phospho-L-homoserine <=> L-Threonine. O-Phospho-L-homoserine + H2O <=> L-Threonine + Orthophosphate (R01466, EC 4.2.3.1). Catalysed by threonine synthase: thrC (Bovatus_02378).

[Glyoxylate cycle (module M00012, partly present)]
1) Acetyl-CoA + Oxaloacetate <=> Citrate. Citrate + CoA <=> Acetyl-CoA + H2O + Oxaloacetate (R00351, EC 2.3.3.1, 2.3.3.5). Catalysed by citrate synthase: gltA (Bovatus_02114).
2) Citrate <=> cis-Aconitate. Citrate <=> cis-Aconitate + H2O (R01325, EC 4.2.1.3). Catalysed by aconitate hydratase: acoA (Bovatus_02116).
3) cis-Aconitate <=> Isocitrate. Isocitrate <=> cis-Aconitate + H2O (R01900, EC 4.2.1.3). Catalysed by aconitate hydratase: acoA.
4) Isocitrate <=> Glyoxylate. Reaction R00479. No gene is listed for this step.
5) Acetyl-CoA + Glyoxylate => (S)-Malate. Reaction R00472 or R00473 then R10612. No gene is listed for this step.
6) (S)-Malate <=> Oxaloacetate. (S)-Malate + NAD+ <=> Oxaloacetate + NADH + H+ (R00342, EC 1.1.1.37). Catalysed by malate dehydrogenase: mdh_1 (Bovatus_02656), mdh_2 (Bovatus_04024).

[Ornithine-ammonia cycle (module M00978, partly present)]
1) Ammonia <=> L-Glutamine. ATP + L-Glutamate + Ammonia <=> ADP + Orthophosphate + L-Glutamine (R00253, EC 6.3.1.2). Catalysed by glutamine synthetase: glnA_1 (Bovatus_00841), glnA_2 (Bovatus_01205), glnA_3 (Bovatus_04582).
2) L-Glutamine <=> Carbamoyl phosphate. 2 ATP + L-Glutamine + HCO3- + H2O <=> 2 ADP + Orthophosphate + L-Glutamate + Carbamoyl phosphate (R00575, EC 6.3.5.5). Catalysed by carbamoyl-phosphate synthase large subunit: carB_1 (Bovatus_01191), carB_2 (Bovatus_03980); carbamoyl-phosphate synthase small subunit: carA (Bovatus_01192).
3) Carbamoyl phosphate <=> L-Citrulline. Reaction R01398. No gene is listed for this step.
4) L-Citrulline <=> N-(L-Arginino)succinate. ATP + L-Citrulline + L-Aspartate <=> AMP + Diphosphate + N-(L-Arginino)succinate (R01954, EC 6.3.4.5). Catalysed by argininosuccinate synthase: argG (Bovatus_03875).
5) N-(L-Arginino)succinate <=> L-Arginine. N-(L-Arginino)succinate <=> Fumarate + L-Arginine (R01086, EC 4.3.2.1). Catalysed by argininosuccinate lyase: argH (Bovatus_03839).
6) L-Arginine <=> CO2 + Ammonia. Reaction R13308. No gene is listed for this step.

[Phenylalanine biosynthesis, chorismate => phenylpyruvate => phenylalanine (module M00024, partly present)]
1) Chorismate <=> Prephenate (R01715, EC 5.4.99.5). Catalysed by chorismate mutase: aroF (Bovatus_04051).
2) Prephenate <=> Phenylpyruvate. Prephenate <=> Phenylpyruvate + H2O + CO2 (R01373, EC 4.2.1.51). Catalysed by prephenate dehydratase: pheA (Bovatus_04053).
3) Phenylpyruvate <=> L-Phenylalanine. L-Phenylalanine + 2-Oxoglutarate <=> Phenylpyruvate + L-Glutamate (R00694, EC 2.6.1.1, 2.6.1.9). Catalysed by aspartate aminotransferase: aspC (Bovatus_01560), Bovatus_02396; histidinol-phosphate aminotransferase: hisC_1, hisC_2.

[C10-C20 isoprenoid biosynthesis, bacteria (module M00364, partly present)]
1) Dimethylallyl diphosphate + Isopentenyl diphosphate <=> Geranyl diphosphate. Dimethylallyl diphosphate + Isopentenyl diphosphate <=> Diphosphate + Geranyl diphosphate (R01658, EC 2.5.1.1). Catalysed by geranylgeranyl diphosphate synthase, type II: Bovatus_02096.
2) Geranyl diphosphate + Isopentenyl diphosphate <=> trans,trans-Farnesyl diphosphate. Geranyl diphosphate + Isopentenyl diphosphate <=> Diphosphate + trans,trans-Farnesyl diphosphate (R02003, EC 2.5.1.10). Catalysed by geranylgeranyl diphosphate synthase, type II: Bovatus_02096.
3) trans,trans-Farnesyl diphosphate + Isopentenyl diphosphate <=> Geranylgeranyl diphosphate. trans,trans-Farnesyl diphosphate + Isopentenyl diphosphate <=> Diphosphate + Geranylgeranyl diphosphate (R02061, EC 2.5.1.29). Catalysed by geranylgeranyl diphosphate synthase, type II: Bovatus_02096.

[Further reactions]
L-Glutamate <=> L-Glutamyl-tRNA(Glu). tRNA(Glu) + L-Glutamate + ATP <=> L-Glutamyl-tRNA(Glu) + Diphosphate + AMP (R05578, EC 6.1.1.17, 6.1.1.24). Catalysed by glutamyl-tRNA synthetase: gltX (Bovatus_02815).
Uroporphyrinogen III <=> Coproporphyrinogen III. Uroporphyrinogen III <=> Coproporphyrinogen III + 4 CO2 (R03197, EC 4.1.1.37). Catalysed by uroporphyrinogen decarboxylase: hemE (Bovatus_00202).
Coproporphyrinogen III <=> Protoporphyrinogen IX. Coproporphyrinogen III + 2 S-Adenosyl-L-methionine <=> Protoporphyrinogen IX + 2 CO2 + 2 L-Methionine + 2 5'-Deoxyadenosine (R06895, EC 1.3.98.3). Catalysed by oxygen-independent coproporphyrinogen III oxidase: hemN_1 (Bovatus_01424).
2-Phosphoglycolate <=> Glycolate. 2-Phosphoglycolate + H2O <=> Glycolate + Orthophosphate (R01334, EC 3.1.3.18). Catalysed by phosphoglycolate phosphatase: gph_2 (Bovatus_04470), ppaX (Bovatus_04547).
Hydrogen peroxide <=> Oxygen. 2 Hydrogen peroxide <=> Oxygen + 2 H2O (R00009, EC 1.11.1.6). Catalysed by catalase: katA (Bovatus_02026).
Glyoxylate + L-Glutamate <=> 2-Oxoglutarate + Glycine. Glycine + 2-Oxoglutarate <=> Glyoxylate + L-Glutamate (R00372, EC 2.6.1.-). Catalysed by 2-aminoadipate transaminase: lysN (Bovatus_02363).
Glycine <=> L-Serine. 5,10-Methylenetetrahydrofolate + Glycine + H2O <=> Tetrahydrofolate + L-Serine (R00945, EC 2.1.2.1). Catalysed by glycine hydroxymethyltransferase: glyA (Bovatus_00908).
Hydroxypyruvate <=> D-Glycerate. D-Glycerate + NAD+ <=> Hydroxypyruvate + NADH + H+ (R01388, EC 1.1.1.29). Catalysed by glycerate dehydrogenase: hprA (Bovatus_00457).
Glycine <=> Ammonia. Glycine + Tetrahydrofolate + NAD+ <=> 5,10-Methylenetetrahydrofolate + Ammonia + CO2 + NADH + H+ (R01221, EC 1.4.1.27). Catalysed by glycine cleavage system P protein (glycine dehydrogenase): gcvP (Bovatus_00517); dihydrolipoyl dehydrogenase: lpd (Bovatus_00154), Bovatus_03272; glycine cleavage system T protein (aminomethyltransferase): gcvT (Bovatus_04775); glycine cleavage system H protein: gcvH (Bovatus_02671).
2-Methoxy-6-all-trans-polyprenyl-1,4-benzoquinol <=> 5-Methoxy-2-methyl-3-(all-trans-polyprenyl)benzene-1,4-diol. S-Adenosyl-L-methionine + 2-Methoxy-6-all-trans-polyprenyl-1,4-benzoquinol <=> S-Adenosyl-L-homocysteine + 5-Methoxy-2-methyl-3-(all-trans-polyprenyl)benzene-1,4-diol (R09737, EC 2.1.1.201). Catalysed by demethylmenaquinone methyltransferase / 2-methoxy-6-polyprenyl-1,4-benzoquinol methylase: ubiE.
D-Fructose 6-phosphate <=> D-Mannose 6-phosphate. D-Mannose 6-phosphate <=> D-Fructose 6-phosphate (R00772, EC 5.3.1.8). Catalysed by mannose-6-phosphate isomerase: gmuF_1 (Bovatus_00217).
D-Mannose 6-phosphate <=> D-Mannose 1-phosphate (R01818, EC 5.4.2.8). Catalysed by phosphomannomutase: algC (Bovatus_04094).
D-Mannose 1-phosphate <=> GDP-mannose. GTP + D-Mannose 1-phosphate <=> Diphosphate + GDP-mannose (R00885, EC 2.7.7.13). Catalysed by mannose-1-phosphate guanylyltransferase: algA (Bovatus_01168), rfbM (Bovatus_02837).
Anthraniloyl-CoA <=> 2-Methylquinolin-4-ol. Anthraniloyl-CoA + 2 Malonyl-CoA <=> 2-Methylquinolin-4-ol + 3 CO2 + 3 CoA (R12049, EC 2.3.1.-). Catalysed by acyl carrier protein: acpP_1 (Bovatus_03491).
Indoleglycerol phosphate <=> Indole. Indoleglycerol phosphate <=> Indole + D-Glyceraldehyde 3-phosphate (R02340, EC 4.2.1.20). Catalysed by tryptophan synthase alpha chain: trpA; tryptophan synthase beta chain: trpB_1; tryptophan synthase beta chain: trpB_2.
L-Methionine <=> S-Adenosyl-L-methionine. Orthophosphate + Diphosphate + S-Adenosyl-L-methionine <=> ATP + L-Methionine + H2O (R00177, EC 2.5.1.6). Catalysed by S-adenosylmethionine synthetase: metK (Bovatus_03300).
ADP-glucose <=> Amylose. ADP-glucose + Amylose <=> ADP + Amylose (R02421, EC 2.4.1.21). Catalysed by starch synthase: glgA (Bovatus_04540).
Amylose <=> Starch (R02110, EC 2.4.1.18). Catalysed by 1,4-alpha-glucan branching enzyme: glgB (Bovatus_00854).
L-Arogenate <=> L-Phenylalanine. L-Arogenate <=> L-Phenylalanine + H2O + CO2 (R00691, EC 4.2.1.51). Catalysed by prephenate dehydratase: pheA.
trans,trans-Farnesyl diphosphate <=> di-trans,poly-cis-Undecaprenyl diphosphate. trans,trans-Farnesyl diphosphate + 8 Isopentenyl diphosphate <=> di-trans,poly-cis-Undecaprenyl diphosphate + 8 Diphosphate (R06447, EC 2.5.1.31). Catalysed by undecaprenyl diphosphate synthase: uppS (Bovatus_03832).
trans,trans-Farnesyl diphosphate <=> all-trans-Octaprenyl diphosphate. trans,trans-Farnesyl diphosphate + 5 Isopentenyl diphosphate <=> all-trans-Octaprenyl diphosphate + 5 Diphosphate (R09248, EC 2.5.1.90). Catalysed by octaprenyl-diphosphate synthase: sdsA (Bovatus_03351).
Acyl-carrier protein + Malonyl-CoA <=> Malonyl-[acyl-carrier protein]. Malonyl-CoA + Acyl-carrier protein <=> CoA + Malonyl-[acyl-carrier protein] (R01626, EC 2.3.1.39). Catalysed by [acyl-carrier-protein] S-malonyltransferase: fabD (Bovatus_00831).
Acetyl-CoA <=> Malonyl-CoA. ATP + Acetyl-CoA + HCO3- <=> ADP + Orthophosphate + Malonyl-CoA (R00742, EC 6.4.1.2). Catalysed by acetyl-CoA carboxylase, biotin carboxylase subunit: cfiB_1 (Bovatus_01493), cfiB_2 (Bovatus_01938).
Acetate <=> Acetyl-CoA. ATP + Acetate + CoA <=> AMP + Diphosphate + Acetyl-CoA (R00235, EC 6.2.1.1). Catalysed by acetyl-CoA synthetase: acsA (Bovatus_03870).
